One subsystem of AGORA2 Escherichia coli MP021017 10, a genome-scale metabolic model of Escherichia coli MP021017 10, version 2.01: 20 reactions and 17 genes.

reaction | equation | compartment | EC | gene rule | PMID
1-deoxy-D-xylulose 5-phosphate synthase | Glyceraldehyde 3-phosphate + H+ + Pyruvate -> CO2 + 1-deoxy-D-xylulose 5-phosphate | cytosol | 4.1.3.37 | 1116064.3.665.peg | -
1-deoxy-D-xylulose reductoisomerase, reversible | 1-deoxy-D-xylulose 5-phosphate + H+ + NADPH <-> 2-C-methyl-D-erythritol 4-phosphate + NADP+ | cytosol | 1.1.1.267 | ECMP02101710_RS20785 or WP_001693767.1 | -
2-C-methyl-D-erythritol 4-phosphate cytidylyltransferase | 2-C-methyl-D-erythritol 4-phosphate + CTP + H+ -> 4-(cytidine 5-diphospho)-2-C-methyl-D-erythritol + Diphosphate | cytosol | 2.7.7.60 | WP_000246138.1 or ECMP02101710_RS07975 | -
4-(cytidine 5-diphospho)-2-C-methyl-D-erythritol kinase | 4-(cytidine 5-diphospho)-2-C-methyl-D-erythritol + ATP -> 2-phospho-4-(cytidine 5-diphospho)-2-C-methyl-D-erythritol + ADP + H+ | cytosol | 2.7.1.148 | ECMP02101710_RS16165 | -
2-C-methyl-D-erythritol 2,4-cyclodiphosphate synthase | 2-phospho-4-(cytidine 5-diphospho)-2-C-methyl-D-erythritol -> 2-C-methyl-D-erythritol 2,4-cyclodiphosphate + CMP | cytosol | 4.6.1.12 | WP_001219242.1 or ECMP02101710_RS07980 | -
2C-methyl-D-erythritol 2,4 cyclodiphosphate dehydratase | 2-C-methyl-D-erythritol 2,4-cyclodiphosphate + NADH -> 1-hydroxy-2-methyl-2-(E)-butenyl 4-diphosphate + H2O + NAD+ | cytosol | 1.17.7.1 | ECMP02101710_RS09245 | -
1-hydroxy-2-methyl-2-(E)-butenyl 4-diphosphate reductase (dmpp) | 1-hydroxy-2-methyl-2-(E)-butenyl 4-diphosphate + H+ + NADH -> Dimethylallyl diphosphate + H2O + NAD+ | cytosol | 1.17.1.2 | WP_001166395.1 or ECMP02101710_RS21485 | -
Dimethylallyl-diphosphate:aspulvinone-E dimethylallyltransferase | Aspulvinone E + 2 Dimethylallyl diphosphate <-> Aspulvinone H + 2 Diphosphate | cytosol | - | ECMP02101710_RS01340 | -
4-hydroxy-3-methylbut-2-enyl diphosphate reductase (NADP), reversible | 1-hydroxy-2-methyl-2-(E)-butenyl 4-diphosphate + H+ + NADPH <-> Dimethylallyl diphosphate + H2O + NADP+ | cytosol | 1.17.1.2 | ECMP02101710_RS21485 or WP_001166395.1 | -
dimethylallyl-diphosphate:leachianone-G 2-dimethylallyltransferase | Dimethylallyl diphosphate + Leachianone G <-> Diphosphate + Sophoraflavanone G | cytosol | - | ECMP02101710_RS00710 | -
dimethylallyl-diphosphate:naringenin 8-dimethylallyltransferase | Dimethylallyl diphosphate + Naringenin <-> Flavaprenin + Diphosphate | cytosol | - | ECMP02101710_RS01850 or WP_001411965.1 | -
1-hydroxy-2-methyl-2-(E)-butenyl 4-diphosphate reductase (ipdp) | 1-hydroxy-2-methyl-2-(E)-butenyl 4-diphosphate + H+ + NADH -> H2O + Isopentenyl diphosphate + NAD+ | cytosol | 1.17.1.2 | ECMP02101710_RS21485 or WP_001166395.1 | -
geranylgeranyltranstransferase | 2-trans,6-trans,10-trans-geranylgeranyl diphosphate(3-) + Isopentenyl diphosphate -> all-trans-Pentaprenyl diphosphate + Diphosphate | cytosol | 2.5.1.81 | ECMP02101710_RS05505 | -
trans-pentaprenyltranstransferase | Isopentenyl diphosphate + all-trans-Pentaprenyl diphosphate -> all-trans-Hexaprenyl diphosphate + Diphosphate | cytosol | 2.5.1.90 | ECMP02101710_RS05505 | -
trans-hexaprenyltranstransferase | all-trans-Hexaprenyl diphosphate + Isopentenyl diphosphate -> all-trans-Heptaprenyl diphosphate + Diphosphate | cytosol | 2.5.1.30 | ECMP02101710_RS05505 | -
all-trans-Heptaprenyltransferase | all-trans-Heptaprenyl diphosphate + Isopentenyl diphosphate -> all-trans-Octaprenyl diphosphate + Diphosphate | cytosol | 2.5.1.90 | ECMP02101710_RS05505 | -
prenyl transferase | Farnesyl diphosphate + 4 Isopentenyl diphosphate -> all-trans-Heptaprenyl diphosphate + 4 Diphosphate | cytosol | 2.5.1.30 | - | -
isopentenyl-diphosphateNAD(P)+ oxidoreductase | 1-hydroxy-2-methyl-2-(E)-butenyl 4-diphosphate + H+ + NADPH -> H2O + Isopentenyl diphosphate + NADP+ | cytosol | 1.17.1.2 | ECMP02101710_RS21485 or WP_001166395.1 | -
S-prenyl-L-cysteine:oxygen oxidoreductase | H2O + O2 + Prenyl-L-cysteine -> L-cysteine + Hydrogen peroxide + Prenal | cytosol | - | WP_001412153.1 | -
solanesyl-diphosphate:4-hydroxybenzoate nonaprenyltransferase | 4-hydroxybenzoate + all-trans-Nonaprenyl diphosphate; solanesyl diphosphate <-> Nonaprenyl-4-hydroxybenzoate + Diphosphate | cytosol | - | ECMP02101710_RS01340 | -

Subsystem: Terpenoid backbone biosynthesis